Cardiolipin Biosynthesis CL(a-13:0/a-15:0/18:2(9Z,11Z)/i-21:0)[rac] (SMP0411473)

Organism: Mus musculus
Category: Metabolite Pathway / Metabolic

Summary
Cardiolipin (CL) is an important component of the inner mitochondrial membrane where it constitutes about 20% of the total lipid composition. It is essential for the optimal function of numerous enzymes that are involved in mitochondrial energy metabolism (Wikipedia). Cardiolipin biosynthesis occurs mainly in the mitochondria, but there also exists an alternative synthesis route for CDP-diacylglycerol that takes place in the endoplasmic reticulum. This second route may supplement this pathway. All membrane-localized enzymes are coloured dark green in the image. First, dihydroxyacetone phosphate (or glycerone phosphate) from glycolysis is used by the cytosolic enzyme glycerol-3-phosphate dehydrogenase [NAD(+)] to synthesize sn-glycerol 3-phosphate. Second, the mitochondrial outer membrane enzyme glycerol-3-phosphate acyltransferase esterifies an acyl-group to the sn-1 position of sn-glycerol 3-phosphate to form 1-acyl-sn-glycerol 3-phosphate (lysophosphatidic acid or LPA). Third, the enzyme 1-acyl-sn-glycerol-3-phosphate acyltransferase converts LPA into phosphatidic acid (PA or 1,2-diacyl-sn-glycerol 3-phosphate) by esterifying an acyl-group to the sn-2 position of the glycerol backbone. PA is then transferred to the inner mitochondrial membrane to continue cardiolipin synthesis. Fourth, magnesium-dependent phosphatidate cytidylyltransferase catalyzes the conversion of PA into CDP-diacylglycerol. Fifth, CDP-diacylglycerol--glycerol-3-phosphate 3-phosphatidyltransferase synthesizes phosphatidylglycerophosphate (PGP). Sixth, phosphatidylglycerophosphatase and protein-tyrosine phosphatase dephosphorylates PGP to form phosphatidylglycerol (PG). Last, cardiolipin synthase catalyzes the synthesis of cardiolipin by transferring a phosphatidyl group from a second CDP-diacylglycerol to PG. It requires a divalent metal cation cofactor.

Reactions among these elements
1. Dihydroxyacetone phosphate + NADH => Glycerol 3-phosphate + NAD; catalyst: Glycerol-3-phosphate dehydrogenase [NAD(+)], cytoplasmic (Gpd1)
2. Anteisotridecanoyl-CoA + Glycerol 3-phosphate => Coenzyme A + LysoPA(a-13:0/0:0); catalyst: Glycerol-3-phosphate acyltransferase
3. LysoPA(a-13:0/0:0) + Anteisopentadecanoyl-CoA => PA(a-13:0/a-15:0) + Coenzyme A; catalyst: 1-Acyl-sn-glycerol-3-phosphate acyltransferase epsilon
4. Cytidine triphosphate + PA(a-13:0/a-15:0) => Pyrophosphate + CDP-DG(a-13:0/a-15:0); catalyst: Phosphatidate cytidylyltransferase 2
5. CDP-DG(a-13:0/a-15:0) + Glycerol 3-phosphate => PGP(a-13:0/a-15:0) + Cytidine monophosphate; catalyst: CDP-diacylglycerol--glycerol-3-phosphate 3-phosphatidyltransferase, mitochondrial

Proteins
Glycerol-3-phosphate dehydrogenase [NAD(+)], cytoplasmic (Gpd1, P13707); Glycerol-3-phosphate dehydrogenase [NAD(+)], cytoplasmic (Gpd1, Q5DTS5); 1-Acyl-sn-glycerol-3-phosphate acyltransferase epsilon (Agpat5, Q9D1E8); 1-acyl-sn-glycerol-3-phosphate acyltransferase epsilon (Agpat5, Q8CGN6); Phosphatidate cytidylyltransferase 2 (Cds2, Q99L43); Phosphatidate cytidylyltransferase 2 (Cds2, Q6NSU1); CDP-diacylglycerol--glycerol-3-phosphate 3-phosphatidyltransferase, mitochondrial (Pgs1, Q8BHF7); CDP-diacylglycerol--glycerol-3-phosphate 3-phosphatidyltransferase, mitochondrial (Pgs1, Q8R4R7); Phosphatidylglycerophosphatase and protein-tyrosine phosphatase 1 (Ptpmt1, Q66GT5); Phosphatidylglycerophosphatase and protein-tyrosine phosphatase 1 (Ptpmt1, Q9D622); Glycerol-3-phosphate acyltransferase; Cardiolipin synthase

Genes in the diagram
Gpam, Crls1

Metabolites
Anteisopentadecanoyl-CoA; Anteisotridecanoyl-CoA; CDP-DG(18:2(9Z,11Z)/i-21:0); CDP-DG(a-13:0/a-15:0); Coenzyme A; Cytidine monophosphate; Cytidine triphosphate; Dihydroxyacetone phosphate; Glycerol 3-phosphate; Hydrogen Ion; LysoPA(a-13:0/0:0); NAD; NADH; PA(a-13:0/a-15:0); PG(16:0/16:0); PGP(a-13:0/a-15:0); Phosphate; Pyrophosphate; Water

References
PMID 3027100, PMID 3755721, PMID 3015943, PMID 1721057, PMID 16682971, PMID 16141072